retinoate biosynthesis I in an organism or community that the file does not name
Subsystem of agita_genomic (mishakula-group/Dechloromonas_agitata_GSM), a genome-scale metabolic model of an organism or community that the file does not name. It holds 3 reactions and 3 genes.

- NAD-c0 + Retinol-c0 <-> H+-c0 + NADH-c0 + Retinal-c0 in the cytosol. retinol:NAD+ oxidoreductase (EC 1.1.1.1), encoded by NZ_KI912532_1_1578478_1579611.
- H2O-c0 + NAD-c0 + Retinal-c0 <-> 2 H+-c0 + NADH-c0 + Tretin M-c0 in the cytosol. retinal:NAD+ oxidoreductase (EC 1.2.1.36), encoded by NZ_KI912532_1_1338042_1336603 or NZ_KI912532_1_1972421_1970919.
- H2O-c0 + NAD-c0 + 9-cis-Retinal <-> 2 H+-c0 + NADH-c0 + 9-cis-Retinoic acid-c0 in the cytosol. retinal:NAD+ oxidoreductase (EC 1.2.1.36), encoded by NZ_KI912532_1_1338042_1336603 or NZ_KI912532_1_1972421_1970919.